Drug metabolism - other enzymes in Bacteroides thetaiotaomicron
Subsystem of 818.23 (emmamglass/PATHGENN), a genome-scale metabolic model of Bacteroides thetaiotaomicron. It holds 9 reactions and 11 genes.
The model file names no subsystems; reactions are grouped by the subsystem or pathway that their identifiers have in BiGG, VMH, KEGG or MetaCyc, so a group may be only a fragment of its pathway.
Gene identifiers with a prefix, such as bth:BT_4386, appear to be sequence matches in KEGG and can belong to other species.

1. 6-Methylthiopurine 5'-Monophosphate Ribonucleotide:Diphosphate Phospho-D-Ribosyltransferase, EC 2.4.2.8
   6-Methylmercaptopurine + PRPP <-> 6-Methylthioinosine-5'-monophosphate + PPi + H+  (cytosol)
   Genes: bth:BT_4386

2. 6-Thioinosine 5'-Monophosphate:Diphosphate Phospho-D-Ribosyltransferase, EC 2.4.2.8
   Mercaptopurine + PRPP <-> 6-Thioinosine 5'-monophosphate + PPi + H+  (cytosol)
   Genes: bth:BT_4386

3. 6-thioinosine 5'-monophosphate:NAD+ oxidoreductase, EC 1.1.1.205
   H2O + NAD + 6-Thioinosine 5'-monophosphate <-> 6-Thioxanthine 5'-monophosphate + NADH + H+  (cytosol)
   Genes: mjh:JH146_0021 or bth:BT_3845

4. 6-Thioxanthine 5'-Monophosphate:L-Glutamine Amido-Ligase (Amp-Forming), EC 6.3.5.2
   6-Thioxanthine 5'-monophosphate + H2O + ATP + L-Glutamine <-> 6-Thioguanosine monophosphate + PPi + AMP + L-Glutamate + 3 H+  (cytosol)
   Genes: btho:Btheta7330_00576 or bth:BT_4265

5. 6-Thioguanosine Monophosphate:Diphosphate Phospho-D-Ribosyltransferase, EC 2.4.2.8
   Thioguanine + PRPP <-> 6-Thioguanosine monophosphate + PPi + H+  (cytosol)
   Genes: bth:BT_4386

6. 5'-deoxy-5-fluorocytidine aminohydrolase, EC 3.5.4.5
   5'-Deoxy-5-fluorocytidine + H2O + H+ <-> Doxifluridine + NH3  (cytosol)
   Genes: btho:Btheta7330_01675

7. 5-fluorouridine:phosphate alpha-D-ribosyltransferase, EC 2.4.2.3
   Ribose 1-phosphate + 5-FU -> 5-Fluorouridine + Phosphate  (cytosol)
   Genes: bth:BT_4554

8. ATP:5-fluorouridine 5'-phosphotransferase, EC 2.7.1.48
   5-Fluorouridine + ATP <-> 5-Fluorouridine monophosphate + ADP + H+  (cytosol)
   Genes: bth:BT_2527 or dfs:HGD76_05400 or btho:Btheta7330_03179

9. ATP:5-fluorodeoxyuridine 5'-phosphotransferase, EC 2.7.1.21
   Floxuridine + ATP <-> 5-Fluorodeoxyuridine monophosphate + ADP + H+  (cytosol)
   Genes: btho:Btheta7330_00767

Genes: bth:BT_4386, btho:Btheta7330_00576, bth:BT_4265, mjh:JH146_0021, bth:BT_3845, bth:BT_2527, dfs:HGD76_05400, btho:Btheta7330_03179, btho:Btheta7330_01675, bth:BT_4554, btho:Btheta7330_00767